YK0002 (franciscozorrilla/melanie_screen_GEMs): Aromatic Compound degradation
Organism: an organism or community that the file does not name
4 reactions and 1 gene.
The model file names no subsystems; reactions are grouped by the subsystem or pathway that their identifiers have in BiGG, VMH, KEGG or MetaCyc, so a group may be only a fragment of its pathway.

1. Benzoylsuccinyl-CoA thiolase (BSCT)
   CoA + 4 H+ + O-Succinylbenzoyl-CoA <-> Succinyl-CoA + Benzoyl-CoA  (cytosol)

2. Benzyl alcohol dehydrogenase (BZALDH), EC 1.1.1.90
   NAD+ + Benzyl alcohol <-> H+ + NADH + Benzaldehyde  (cytosol)
   Genes: NZ_CP030105_1_2167

3. Benzaldehyde dehydrogenase (BZDH), EC 1.2.1.29
   H2O + NAD+ + Benzaldehyde -> 2 H+ + NADH + Benzoate  (cytosol)

4. Benzoate CoA ligase (BCOALIG), EC 6.2.1.25
   ATP + CoA + 4 H+ + Benzoate -> AMP + Diphosphate + Benzoyl-CoA  (cytosol)